SRR9206015.asm1 (Gibbons-Lab/2021_microbiome_course_data): Folate biosynthesis
Organism: an organism or community that the file does not name
6 reactions and 4 genes.
The model file names no subsystems; reactions are grouped by the subsystem or pathway that their identifiers have in BiGG, VMH, KEGG or MetaCyc, so a group may be only a fragment of its pathway.

1. DACL
   4-aminobenzoate-glutamate + H2O + H+ ⇌ 4-Aminobenzoate + D-Glutamate  (cytosol)

2. Dihydropteroate synthase
   2 Amino 4 hydroxy 6 hydroxymethyl 7 8 dihydropteridine + 4-Aminobenzoate → Dihydropteroate + H2O  (cytosol)
   Genes: k141_3206_29

3. Dihydrofolate:NAD+ oxidoreductase, EC 1.5.1.3
   Folate + H+ + NADH → 7,8-Dihydrofolate + NAD+  (cytosol)
   Genes: k141_2639_17

4. Dihydroneopterin aldolase
   Dihydroneopterin → 2 Amino 4 hydroxy 6 hydroxymethyl 7 8 dihydropteridine + Glycolaldehyde  (cytosol)
   Genes: k141_1278_13 or k141_2411_77

5. 5,6,7,8-Tetrahydrofolate:NAD+ oxidoreductase, EC 1.5.1.3
   Folate + 2 H+ + 2 NADH → 2 NAD+ + 5,6,7,8-Tetrahydrofolate  (cytosol)
   Genes: k141_2639_17

6. 5,6,7,8-Tetrahydrofolate:NADP+ oxidoreductase, EC 1.5.1.3
   Folate + 2 H+ + 2 NADPH → 2 NADP+ + 5,6,7,8-Tetrahydrofolate  (cytosol)
   Genes: k141_2639_17

Genes: k141_2639_17, k141_1278_13, k141_2411_77, k141_3206_29